Folate Metabolism in an organism or community that the file does not name
Subsystem of ModelinRefCondition_mercppyr_c (bgoli/cbmpy-dev), a genome-scale metabolic model of an organism or community that the file does not name. It holds 12 reactions.
The model file names no subsystems; reactions are grouped by the subsystem or pathway that their identifiers have in BiGG, VMH, KEGG or MetaCyc, so a group may be only a fragment of its pathway.

1. 2-amino-4-hydroxy-6-hydroxymethyldihydropteridine diphosphokinase
   ATP + 2-Amino-4-hydroxy-6-hydroxymethyl-7,8-dihydropteridine => H+ + AMP + 2-Amino-4-hydroxy-6-hydroxymethyl-7,8-dihydropteridine diphosphate  (cytosol)

2. dihydropteroate synthase, EC 2.5.1.15
   2-Amino-4-hydroxy-6-hydroxymethyl-7,8-dihydropteridine diphosphate + 4-Aminobenzoate => Diphosphate + Dihydropteroate  (cytosol)

3. aminomethyltransferase
   H+ + 5-Formyltetrahydrofolate <=> H2O + 5,10-Methenyltetrahydrofolate  (cytosol)

4. methenyltetrahydrofolate cyclohydrolase, EC 1.5.1.15, 3.5.4.9
   H2O + 5,10-Methenyltetrahydrofolate <=> H+ + 10-Formyltetrahydrofolate  (cytosol)

5. formyltetrahydrofolate deformylase, EC 3.5.1.10
   H2O + 10-Formyltetrahydrofolate => H+ + 5,6,7,8-Tetrahydrofolate + Formate  (cytosol)

6. formate-tetrahydrofolate ligase, EC 6.3.4.3
   ATP + 5,6,7,8-Tetrahydrofolate + Formate => ADP + Phosphate + 10-Formyltetrahydrofolate  (cytosol)

7. Glycine Cleavage System, EC 1.4.4.2, 1.8.1.4, 2.1.2.10
   NAD+ + 5,6,7,8-Tetrahydrofolate + Glycine => NADH + CO2 + Ammonium + 5,10-Methylenetetrahydrofolate  (cytosol)

8. 5,10-methylenetetrahydrofolate reductase (NADH), EC 1.5.1.20
   2 H+ + NADH + 5,10-Methylenetetrahydrofolate => NAD+ + 5-Methyltetrahydrofolate  (cytosol)

9. methylenetetrahydrofolate dehydrogenase (NADP), EC 1.5.1.5
   NADP+ + 5,10-Methylenetetrahydrofolate => NADPH + 5,10-Methenyltetrahydrofolate  (cytosol)

10. methylenetetrahydrofolate dehydrogenase (NAD), EC 1.5.1.15
   NAD+ + 5,10-Methylenetetrahydrofolate => NADH + 5,10-Methenyltetrahydrofolate  (cytosol)

11. Tetrahydrofolate_L-glutamate gamma-ligase (ADP-forming), EC 6.3.2.17
   ATP + L-Glutamate + 5,6,7,8-Tetrahydrofolate <=> ADP + H+ + Phosphate + Tetrahydrofolyl-[Glu](2)  (cytosol)

12. Glycolaldehyde dehydrogenase, EC 1.2.1.21
   NAD+ + H2O + Glycolaldehyde => 2 H+ + NADH + Glycolate  (cytosol)